AGORA2 Streptococcus pneumoniae 2070005: Tyrosine metabolism
Organism: Streptococcus pneumoniae 2070005
3 reactions and 4 genes.

- NAD+ + Prephenate → 3-(4-hydroxyphenyl)pyruvate + CO2 + NADH in the cytosol. prephenate dehydrogenase (EC 1.3.1.12), encoded by 914139.3.1358_15.peg.
- 2-Oxoglutarate + L-tyrosine ⇌ 3-(4-hydroxyphenyl)pyruvate + L-glutamate in the cytosol. Tyrosine Transaminase (EC 2.6.1.1, 2.6.1.5, 2.6.1.57, 2.6.1.9), encoded by 914139.3.1518_21.peg or 914139.3.91_18.peg.
- NADP+ + Prephenate → 3-(4-hydroxyphenyl)pyruvate + CO2 + NADPH in the cytosol. PrephenateNADP+ oxidoreductase(decarboxylating) (EC 1.3.1.13), encoded by AMCSP11_RS09750.

Genes: 914139.3.1358_15.peg, AMCSP11_RS09750, 914139.3.1518_21.peg, 914139.3.91_18.peg